GCF_964240785.1 (pascalaldo/bigg_models_data): Nucleotides and nucleic acids
Organism: an organism or community that the file does not name
7 reactions and 3 genes.
The model file names no subsystems; reactions are grouped by the subsystem or pathway that their identifiers have in BiGG, VMH, KEGG or MetaCyc, so a group may be only a fragment of its pathway.

reaction | equation | compartment | EC | gene rule | PMID
ADADir: Deoxycytidine kinase | ATP + Deoxycytidine -> ADP + DCMP + H+ | cytosol | 2.7.1.145, 2.7.1.213, 2.7.1.74 | CLOINNGCF_964240785_13800 | -
NADK1: NAD kinase  GTP | GTP + Nicotinamide adenine dinucleotide -> GDP + H+ + Nicotinamide adenine dinucleotide phosphate | cytosol | 2.7.1.23 | CLOINNGCF_964240785_02035 | -
NADK2: NAD kinase  dATP | DATP + Nicotinamide adenine dinucleotide -> DADP + H+ + Nicotinamide adenine dinucleotide phosphate | cytosol | 2.7.1.23 | CLOINNGCF_964240785_02035 | -
NADK3: NAD kinase  dGTP | DGTP + Nicotinamide adenine dinucleotide -> DGDP + H+ + Nicotinamide adenine dinucleotide phosphate | cytosol | 2.7.1.23 | CLOINNGCF_964240785_02035 | -
NADK4: NAD kinase  dCTP | DCTP + Nicotinamide adenine dinucleotide -> DCDP + H+ + Nicotinamide adenine dinucleotide phosphate | cytosol | 2.7.1.23 | CLOINNGCF_964240785_02035 | -
NADK5: NAD kinase  dTTP | DTTP + Nicotinamide adenine dinucleotide -> DTDP + H+ + Nicotinamide adenine dinucleotide phosphate | cytosol | 2.7.1.23 | CLOINNGCF_964240785_02035 | -
PRAIS_1: Phosphoribosylaminoimidazole synthetase | ATP + 2-(Formamido)-N1-(5-phospho-D-ribosyl)acetamidine -> ADP + 5-amino-1-(5-phospho-D-ribosyl)imidazole + H+ + Phosphate | cytosol | 6.3.3.1 | CLOINNGCF_964240785_02265 | -

Genes: CLOINNGCF_964240785_13800, CLOINNGCF_964240785_02035, CLOINNGCF_964240785_02265